A KEGG organism pathway
Organism: Corynebacterium sp. NML98-0116 (Prokaryotes > Bacteria > Actinomycetota > Corynebacterium)
Projected from a reference pathway through KEGG orthologs, so not all of it need apply to this organism.
Only part of this genome's gene assignments is listed here.

Reactions
  Acetyl-CoA <=> Malonyl-CoA. ATP + Acetyl-CoA + HCO3- <=> ADP + Orthophosphate + Malonyl-CoA (R00742, EC 6.4.1.2). Catalysed by acetyl-CoA/propionyl-CoA/long-chain acyl-CoA carboxylase, biotin carboxylase, biotin carboxyl carrier protein: BJP05_08270.
  Hexadecanoic acid => Palmitoyl-CoA. ATP + Hexadecanoic acid + CoA <=> AMP + Palmitoyl-CoA + Diphosphate (R01280, EC 6.2.1.3). Catalysed by long-chain-fatty-acid---CoA ligase: BJP05_02765, BJP05_09130, BJP05_09600, BJP05_09605.
  Long-chain fatty acid => Long-chain acyl-CoA. ATP + Long-chain fatty acid + CoA <=> AMP + Diphosphate + Long-chain acyl-CoA (R00390, EC 6.2.1.3). Catalysed by long-chain-fatty-acid---CoA ligase: BJP05_02765, BJP05_09130, BJP05_09600, BJP05_09605.

This pathway is Fatty acid biosynthesis - Corynebacterium sp. NML98-0116.
KEGG pathway corn00061
Class: Metabolism > Lipid metabolism

Modules complete in this genome
  beta-Oxidation, acyl-CoA synthesis (M00086)
